Cardiolipin Biosynthesis CL(10:0/12:0/i-14:0/i-20:0) (SMP0176836, PW178528)

Organism: Homo sapiens
Category: Metabolite Pathway / Metabolic

Reactions among these elements:
1. Dihydroxyacetone phosphate + NADH => Glycerol 3-phosphate + NAD; enzyme: Glycerol-3-phosphate dehydrogenase [NAD(+)], cytoplasmic (GPD1)
2. Decanoyl-CoA + Glycerol 3-phosphate => Coenzyme A + LysoPA(10:0/0:0); enzyme: Glycerol-3-phosphate acyltransferase (GPAM), glycerol-3-phosphate acyltransferase
3. LysoPA(10:0/0:0) + Lauroyl-CoA => Coenzyme A + PA(10:0/12:0); enzyme: 1-Acyl-sn-glycerol-3-phosphate acyltransferase epsilon

Proteins:
Glycerol-3-phosphate dehydrogenase [NAD(+)], cytoplasmic (GPD1, P21695); 1-Acyl-sn-glycerol-3-phosphate acyltransferase epsilon (AGPAT5, Q9NUQ2); Phosphatidate cytidylyltransferase 2 (CDS2, O95674); CDP-diacylglycerol--glycerol-3-phosphate 3-phosphatidyltransferase, mitochondrial (PGS1, Q32NB8); Phosphatidylglycerophosphatase and protein-tyrosine phosphatase 1 (PTPMT1, Q8WUK0); Cardiolipin synthase (CRLS1, Q9UJA2); Glycerol-3-phosphate acyltransferase

Genes in the diagram:
GPAM

Metabolites:
CDP-DG(10:0/12:0); CDP-DG(i-14:0/i-20:0); Coenzyme A; Cytidine monophosphate; Cytidine triphosphate; Decanoyl-CoA; Dihydroxyacetone phosphate; Glycerol 3-phosphate; Hydrogen Ion; Lauroyl-CoA; LysoPA(10:0/0:0); NAD; NADH; PA(10:0/12:0); PG(16:0/16:0); PGP(10:0/12:0); Phosphate; Pyrophosphate; Water

Description:
Cardiolipin (CL) is an important component of the inner mitochondrial membrane where it constitutes about 20% of the total lipid composition. It is essential for the optimal function of numerous enzymes that are involved in mitochondrial energy metabolism (Wikipedia). Cardiolipin biosynthesis occurs mainly in the mitochondria, but there also exists an alternative synthesis route for CDP-diacylglycerol that takes place in the endoplasmic reticulum. This second route may supplement this pathway. All membrane-localized enzymes are coloured dark green in the image. First, dihydroxyacetone phosphate (or glycerone phosphate) from glycolysis is used by the cytosolic enzyme glycerol-3-phosphate dehydrogenase [NAD(+)] to synthesize sn-glycerol 3-phosphate. Second, the mitochondrial outer membrane enzyme glycerol-3-phosphate acyltransferase esterifies an acyl-group to the sn-1 position of sn-glycerol 3-phosphate to form 1-acyl-sn-glycerol 3-phosphate (lysophosphatidic acid or LPA). Third, the enzyme 1-acyl-sn-glycerol-3-phosphate acyltransferase converts LPA into phosphatidic acid (PA or 1,2-diacyl-sn-glycerol 3-phosphate) by esterifying an acyl-group to the sn-2 position of the glycerol backbone. PA is then transferred to the inner mitochondrial membrane to continue cardiolipin synthesis. Fourth, magnesium-dependent phosphatidate cytidylyltransferase catalyzes the conversion of PA into CDP-diacylglycerol. Fifth, CDP-diacylglycerol--glycerol-3-phosphate 3-phosphatidyltransferase synthesizes phosphatidylglycerophosphate (PGP). Sixth, phosphatidylglycerophosphatase and protein-tyrosine phosphatase dephosphorylates PGP to form phosphatidylglycerol (PG). Last, cardiolipin synthase catalyzes the synthesis of cardiolipin by transferring a phosphatidyl group from a second CDP-diacylglycerol to PG. It requires a divalent metal cation cofactor.

References:
PMID 16678169, PMID 21173190, PMID 22409430, PMID 18238778, PMID 16460752, PMID 24549054, PMID 7772607, PMID 14702039, PMID 17974005